iPN730_U (itsamit/Lachancea-kluyveri): Glycolysis / Gluconeogenesis
Organism: an organism or community that the file does not name
14 reactions and 15 genes.
The model file names no subsystems; reactions are grouped by the subsystem or pathway that their identifiers have in BiGG, VMH, KEGG or MetaCyc, so a group may be only a fragment of its pathway.

1. phosphoglucomutase, EC 5.4.2.2, 5.4.2.5
   Glucose 1 phosphate <-> D glucose 6 phosphate  (cytosol)
   Genes: G_PCCGCIGL_03721 [PCCGCIGL_03721]

2. Glucose 6 phosphate isomerase, EC 5.1.3.15, 5.3.1.9
   D glucose 6 phosphate <-> beta D Glucose 6 phosphate  (cytosol)
   Genes: G_PCCGCIGL_07299 [PCCGCIGL_07299]

3. Glucose 6 phosphate isomerase, EC 5.3.1.9
   beta D Glucose 6 phosphate <-> D fructose 6 phosphate  (cytosol)
   Genes: G_PCCGCIGL_07299 [PCCGCIGL_07299]

4. enolase, EC 4.2.1.11
   2 Phospho D glycerate <-> Phosphoenolpyruvate + H2O  (cytosol)
   Genes: G_PCCGCIGL_06839 [PCCGCIGL_06839]

5. pyruvate kinase, EC 2.7.1.40
   Phosphoenolpyruvate + ADP + H plus -> Pyruvate + ATP  (cytosol)
   Genes: G_PCCGCIGL_01421 [PCCGCIGL_01421]

6. Ethanol:NAD+ oxidoreductase, EC 1.1.1.1, 1.1.1.71
   Acetaldehyde + NADH + H plus -> NAD + Ethanol  (mitochondria)
   Genes: G_PCCGCIGL_03671 [PCCGCIGL_03671] or G_PCCGCIGL_01252 [PCCGCIGL_01252]

7. phosphoglycerate mutase, EC 5.4.2.1, 5.4.2.11, 5.4.2.12
   2 Phospho D glycerate <-> 3_Phosphoglycerate  (cytosol)
   Genes: G_PCCGCIGL_02083 [PCCGCIGL_02083] or G_PCCGCIGL_06173 [PCCGCIGL_06173]

8. phosphoglycerate kinase, EC 2.7.2.3
   3_Phosphoglycerate + ATP <-> 1 3 Bisphospho D glycerate + ADP  (cytosol)
   Genes: G_PCCGCIGL_03157 [PCCGCIGL_03157]

9. glyceraldehyde 3 phosphate dehydrogenase, EC 1.2.1.12, 1.2.1.59
   NAD + Glyceraldehyde3_phosphate + Phosphate <-> 1 3 Bisphospho D glycerate + NADH + H plus  (cytosol)
   Genes: G_PCCGCIGL_06538 [PCCGCIGL_06538]

10. Diphosphoglyceromutase, EC 5.4.2.1, 5.4.2.4
   1 3 Bisphospho D glycerate <-> DPG + H plus  (cytosol)
   Genes: G_PCCGCIGL_06173 [PCCGCIGL_06173]

11. Ethanol:NAD+ oxidoreductase, EC 1.1.1.1, 1.1.1.71
   NAD + Ethanol <-> Acetaldehyde + NADH + H plus  (cytosol)
   Genes: G_PCCGCIGL_04824 [PCCGCIGL_04824] or G_PCCGCIGL_02261 [PCCGCIGL_02261]

12. aldehyde dehydrogenase acetaldehyde NADP, EC 1.2.1.3, 1.2.1.4, 1.2.1.5
   Acetaldehyde + NADP + H2O -> Acetate + NADPH + 2 H plus  (cytosol)
   Genes: G_PCCGCIGL_07318 [PCCGCIGL_07318]

13. acetyl CoA synthetase, EC 6.2.1.1
   Acetate + ATP + CoA -> Acetyl_CoA + PPi + AMP  (cytosol)
   Genes: G_PCCGCIGL_07583 [PCCGCIGL_07583]

14. triose phosphate isomerase, EC 5.3.1.1
   Glycerone_phosphate <-> Glyceraldehyde3_phosphate  (cytosol)
   Genes: G_PCCGCIGL_02697 [PCCGCIGL_02697]